Lreu_draft_3_add_metacyc (Lactobacillus_reuteri_MM41A_GEM): Exchange and demand reactions
Organism: Limosilactobacillus reuteri
105 reactions.

Boundary reactions, extracellular space, leaves the system: 2 Aminoethyl phosphonate; 2 hydroxy 3 methyl butanoate; 2 hydroxy 3 methyl pentanoate; L 2 hydroxyisocaproate; 2 methyl butanoic acid; 2 methylbutyraldehyde; 2 methylpropanoic acid; 3 methylbutanoic acid; 3 methylbutanal; 4-Aminobutanoate; Acetate; Acetaldehyde; N Acetyl D galactosamine; N-Acetyl-D-glucosamine; N-Acetyl-D-mannosamine; R Acetoin; 2-Oxoglutarate; D-Alanine; L-Asparagine; R R 2 3 Butanediol; Benzaldehyde; Cellobiose; Methanethiol; Choline; Citrate; Diacetyl; Ethanol; Folate; Formate; D-Fructose; D-Galactose; Galactitol; Glycolaldehyde; D Gluconate; L-Glutamine; Glycine betaine; Glycerol 3-phosphate; Glycerol; Hydrogen sulfide; Hypoxanthine; L-Lactate; Lactose; D-Mannose; D-Methionine; D-Mannitol; NMN; O2; L Ornithine; Phenylacetaldehyde; Phenylethyl alcohol; Diphosphate; L-Proline; Putrescine; Pyruvate; D-Ribose; D-Sorbitol; D-Serine; Sulfate; Spermidine; Succinate; Sucrose; Trehalose; L-Tyrosine.
Boundary reactions, extracellular space, both ways: 4-Aminobenzoate; L-Aspartate; CO2; Fe2+; Iron (Fe3+); Guanine; H2O; H+; Inosine; Manganese; Nicotinate; Ammonium; Orotate; L-Phenylalanine; Phosphate; (R)-Pantothenate; Riboflavin; Thiamin; Uracil; Xanthine; Zinc.
Boundary reactions, default, both ways: Adenine; Thymidine.
Boundary reactions, extracellular space, enters the system: L-Alanine; L-Arginine; L-Cysteine; D-Glucose; Glycine; L-Histidine; L-Isoleucine; L-Leucine; L-Lysine; L-Methionine; L-Serine; L-Threonine; L-Valine.
Boundary reactions, default, leaves the system: Dihydroxyacetone; Deoxyribose; L-Malate; Maltose.
Boundary reactions, default, enters the system: L-Glutamate.
Boundary reactions, extracellular space, closed by default: L-Tryptophan.